Stanieria-Cyanosphaera (paromita98/RECONSTRUCTION-OF-GENOME-SCALE-METABOLIC-MODEL): L-tyrosine degradation V (Stickland reaction)
Organism: Stanieria cyanosphaera
12 reactions and 2 genes.

reaction | equation | compartment | EC | gene rule | PMID
rxn00483_c0: L-Tryptophan:2-oxoglutarate aminotransferase | 2-Oxoglutarate + L-Tryptophan ⇌ L-Glutamate + Indolepyruvate | cytosol | 2.6.1.1, 2.6.1.57, 2.6.1.27 | NC_019748_1_1946043_1944889 | -
rxn01947_c0: 5-Hydroxy-L-tryptophan:2-oxoglutarate aminotransferase | 2-Oxoglutarate + 5-Hydroxy-L-tryptophan ⇌ L-Glutamate + 5-Hydroxyindolepyruvate | cytosol | 2.6.1.1, 2.6.1.57, 2.6.1.27 | NC_019748_1_1946043_1944889 | -
rxn01447_c0: Indolelactate:NAD+ oxidoreductase | NAD + Indolelactate ⇌ H+ + NADH + Indolepyruvate | cytosol | 1.1.1.110, 1.1.1.222 | NC_019748_1_2325926_2324946 | -
rxn00997_c0: Phenyllactate:NAD+ oxidoreductase | NAD + PLCT ⇌ H+ + NADH + Phenylpyruvate | cytosol | 1.1.1.110, 1.1.1.222 | NC_019748_1_2325926_2324946 | -
rxn00998_c0: Phenyllactate:NADP+ oxidoreductase | NADP + PLCT ⇌ H+ + NADPH + Phenylpyruvate | cytosol | 1.1.1.110, 1.1.1.222 | NC_019748_1_2325926_2324946 | -
rxn02392_c0: 4-hydroxyphenyllactate:NAD+ oxidoreductase | NAD + HPL ⇌ H+ + NADH + p-hydroxyphenylpyruvate | cytosol | 1.1.1.110, 1.1.1.222 | NC_019748_1_2325926_2324946 | -
rxn02393_c0: (R)-3-(4-hydroxyphenyl)lactate:NAD+ 2-oxidoreductase | NAD + (R)-3-(4-Hydroxyphenyl)lactate ⇌ H+ + NADH + p-hydroxyphenylpyruvate | cytosol | 1.1.1.110, 1.1.1.222 | NC_019748_1_2325926_2324946 | -
rxn02394_c0: 4-Hydroxyphenyllactate:NADP+ oxidoreductase | NADP + HPL ⇌ H+ + NADPH + p-hydroxyphenylpyruvate | cytosol | 1.1.1.110, 1.1.1.222 | NC_019748_1_2325926_2324946 | -
rxn02395_c0: (R)-3-(4-hydroxyphenyl)lactate:NADP+ 2-oxidoreductase | NADP + (R)-3-(4-Hydroxyphenyl)lactate ⇌ H+ + NADPH + p-hydroxyphenylpyruvate | cytosol | 1.1.1.110, 1.1.1.222 | NC_019748_1_2325926_2324946 | -
rxn07603_c0: (E)-cinnamoyl-CoA:(R)-phenyllactate CoA-transferase | H+ + PLCT + Cinnamoyl-CoA → (E)-Cinnamate + (R)-Phenyllactyl-CoA | cytosol | 2.8.3.17 | - | -
rxn43343_c0: 3-(aryl)acryloyl-CoA:(R)-3-(aryl)lactate CoA-transferase | Indolelactate + (E)-3-(indol-3-yl)acryloyl-CoA ⇌ (R)-3-(indol-3-yl)lactoyl-CoA + (2E)-3-(1H-indol-3-yl)prop-2-enoate | cytosol | 2.8.3.17 | - | -
rxn46948_c0: 3-(aryl)acryloyl-CoA:(R)-3-(aryl)lactate CoA-transferase | 4-Coumaroyl-CoA + (R)-3-(4-Hydroxyphenyl)lactate ⇌ 4-Coumarate + (2R)-2-hydroxy-3-(4-hydroxyphenyl)propanoyl-CoA | cytosol | 2.8.3.17 | - | -